Glycolysis / Gluconeogenesis in Prevotella melaninogenica ATCC 25845
Subsystem of Prevotella melaninogenica ATCC 25845 (cgj-tang/MAMBO_MCMC_run), a genome-scale metabolic model of Prevotella melaninogenica ATCC 25845. It holds 22 reactions and 25 genes.
The model file names no subsystems; reactions are grouped by the subsystem or pathway that their identifiers have in BiGG, VMH, KEGG or MetaCyc, so a group may be only a fragment of its pathway.

1. enolase, EC 4.2.1.11
   D-Glycerate 2-phosphate <-> H2O + Phosphoenolpyruvate  (cytosol)
   Genes: 553174.3.peg.425 [g166]

2. pyruvate kinase, EC 3.4.2.1
   ADP + H+ + Phosphoenolpyruvate -> ATP + pyruvate  (cytosol)
   Genes: g.2241.peg.82 [g366]

3. phosphoenolpyruvate synthase, EC 2.7.9.2
   ATP + H2O + pyruvate -> AMP + 2 H+ + Phosphoenolpyruvate + phosphate  (cytosol)
   Genes: g.2241.peg.1323 [g351]

4. aldose 1-epimerase (glucose), reversible, EC 5.1.3.3
   beta D-glucose <-> D-glucose  (cytosol)
   Genes: g.2241.peg.56 [g192]

5. hexokinase (D-glucose:ATP), EC 1.1.1.35
   ATP + D-glucose -> ADP + D-Glucose 6-phosphate + H+  (cytosol)
   Genes: 553174.3.peg.2184 [g230]

6. glucose-6-phosphate isomerase, EC 5.3.1.9
   D-Glucose 6-phosphate <-> D-Fructose 6-phosphate  (cytosol)
   Genes: 553174.3.peg.2053 [g337]

7. beta-D-Glucose 6-phosphate ketol-isomerase, EC 5.3.1.9
   beta-D-glucose 6-phosphate <-> D-Fructose 6-phosphate  (cytosol)
   Genes: g.2241.peg.311 [g189]

8. phosphofructokinase, EC 2.7.1.11
   ATP + D-Fructose 6-phosphate -> ADP + D-Fructose 1,6-bisphosphate + H+  (cytosol)
   Genes: 553174.3.peg.880 [g332]

9. fructose-bisphosphate aldolase, EC 4.1.2.13
   D-Fructose 1,6-bisphosphate <-> Dihydroxyacetone phosphate + Glyceraldehyde 3-phosphate  (cytosol)
   Genes: 553174.3.peg.1271 [g168]

10. triose-phosphate isomerase, EC 5.3.1.1
   Dihydroxyacetone phosphate <-> Glyceraldehyde 3-phosphate  (cytosol)
   Genes: 553174.3.peg.269 [g402]

11. glyceraldehyde-3-phosphate dehydrogenase, EC 1.2.1.12
   Glyceraldehyde 3-phosphate + NAD+ + phosphate <-> 3-Phospho-D-glyceroyl phosphate + H+ + NADH  (cytosol)
   Genes: 553174.3.peg.2166 [g161]

12. Diphosphoglyceromutase, EC 5.4.2.1
   3-Phospho-D-glyceroyl phosphate <-> 2,3-bisphosphonato-D-glycerate(5-) + H+  (cytosol)
   Genes: g.2241.peg.2353 [g150]

13. phosphoglycerate kinase, EC 2.7.2.3
   3-Phospho-D-glycerate + ATP <-> 3-Phospho-D-glyceroyl phosphate + ADP  (cytosol)
   Genes: 553174.3.peg.1431 [g338]
   KEGG R01512

14. fructose-bisphosphatase, EC 3.1.3.11
   D-Fructose 1,6-bisphosphate + H2O -> D-Fructose 6-phosphate + phosphate  (cytosol)
   Genes: 553174.3.peg.854 [g170]

15. Pyrophosphate--fructose 6-phosphate 1-phosphotransferase, beta subunit (EC 2.7.1.90)
   D-Fructose 6-phosphate + Diphosphate -> D-Fructose 1,6-bisphosphate + H+ + phosphate  (cytosol)
   Genes: 553174.3.peg.485 [g333]

16. glycine-cleavage complex, EC 1.8.1.4
   Dihydrolipolprotein + NAD+ -> H+ + Lipoylprotein + NADH  (cytosol)
   Genes: g.2241.peg.769 [g199] or (g.2241.peg.664 [g197] and Unknown [g7]) or (g.2241.peg.664 [g197] and g.2241.peg.549 [g196] and g.2241.peg.159 [g195])

17. glycogen phosphorylase
   Glycogen + phosphate -> D-Glucose 1-phosphate  (cytosol)
   Genes: g.2241.peg.966 [g203]

18. ATPD-glucose 6-phosphotransferase, EC 2.7.1.1
   ATP + beta D-glucose -> ADP + beta-D-glucose 6-phosphate + H+  (cytosol)
   Genes: g.2241.peg.2138 [g233]

19. phosphoglucomutase, EC 5.4.2.2
   beta D-Glucose 1-phosphate <-> beta-D-glucose 6-phosphate  (cytosol)
   Genes: g.2241.peg.621 [g343] or g.2241.peg.621 [g343]

20. pyruvate dehydrogenase (dihydrolipoamide dehydrogenase), EC 1.8.1.4
   dihydrolipoamide + NAD+ -> H+ + lipoamide + NADH  (cytosol)
   Genes: g.2241.peg.769 [g199]

21. Phosphoenolpyruvate carboxykinase (GTP), EC 4.1.1.32
   GTP + Oxaloacetate -> CO2 + GDP + Phosphoenolpyruvate  (cytosol)
   Genes: g.2241.peg.2061 [g316]

22. phosphoglycerate mutase, EC 5.4.2.1
   D-Glycerate 2-phosphate <-> 3-Phospho-D-glycerate  (cytosol)
   Genes: 553174.3.peg.2321 [g342]
   KEGG R01518

Genes: g.2241.peg.2353, 553174.3.peg.425, 553174.3.peg.1271, 553174.3.peg.854, g.2241.peg.311, g.2241.peg.56, 553174.3.peg.2166, g.2241.peg.769, g.2241.peg.664, Unknown, g.2241.peg.549, g.2241.peg.159, g.2241.peg.966, 553174.3.peg.2184, g.2241.peg.2138, g.2241.peg.2061, 553174.3.peg.880, 553174.3.peg.485, 553174.3.peg.2053, 553174.3.peg.1431, 553174.3.peg.2321, g.2241.peg.621, g.2241.peg.1323, g.2241.peg.82, 553174.3.peg.269